Arnold2014_fum2_Cntl_Loopless_tpt1 (HAHerrmann/FluxSamplingCol0Fum2): glutamine synthesis
Organism: Arabidopsis thaliana
3 reactions and 7 genes.

1. Gln synthetase (GlnS_c), EC 6.3.1.2
   Ammonia + ATP + Glutamate -> ADP + H+, proton + Orthophosphate + Glutamine  (cytosol)
   Genes: 8*(GSR 1 or GLN1.3 or GLN1;4 or GSR2) Closed in the default model.

2. Gln synthetase (GlnS_h), EC 6.3.1.2
   Glutamate + Ammonia + ATP -> ADP + Orthophosphate + Glutamine + H+, proton  (chloroplast)
   Genes: 8*(GLN1.3 or GLN1;5 or GS2)

3. Gln synthetase (GlnS_m), EC 6.3.1.2
   Ammonia + Glutamate + ATP -> H+, proton + Orthophosphate + ADP + Glutamine  (mitochondrion)
   Genes: 8*(GS2) Closed in the default model.

Genes: 8*, GSR 1, GLN1.3, GLN1;4, GSR2, GLN1;5, GS2